# Other glycan degradation - Escherichia coli DH1
KEGG pathway edj00511
Organism: Escherichia coli DH1 (Prokaryotes > Bacteria > Enterobacteria > Escherichia)
The steps and any description are KEGG's general ones. This genome's genes are matched to them by orthology.
Class: Metabolism > Glycan biosynthesis and metabolism

Genes:
- lacZ (ECDH1ME8569_0331): beta-D-galactosidase [K01190; EC 3.2.1.23]
- ebgA (ECDH1ME8569_2971): cryptic beta-D-galactosidase subunit alpha [K12111; EC 3.2.1.23]
- ebgC (ECDH1ME8569_2972): evolved beta-galactosidase subunit beta [K12112]
